Inorganic Ion Transport and Metabolism in Burkholderia gladioli
Subsystem of Burkholderia.gladioli_1_model (LanCong07/maize), a genome-scale metabolic model of Burkholderia gladioli. It holds 8 reactions and 2 genes.
The model file names no subsystems; reactions are grouped by the subsystem or pathway that their identifiers have in BiGG, VMH, KEGG or MetaCyc, so a group may be only a fragment of its pathway.

- 4 Fe2+ + 4 H+ + O2 => 4 Iron (Fe3+) + 2 H2O in the cytosol. Ferroxidase (EC 1.16.3.1), no gene assigned.
- Hydrogen sulfide + 2 O2 => 2 H+ + Sulfate in the cytosol. Hydrogen sulfide oxidation, spontaneous (no gene).
- ATP [cytosol] + H2O [cytosol] + Potassium [periplasm] => ADP [cytosol] + H+ [cytosol] + Potassium [cytosol] + Phosphate [cytosol]. Potassium ABC transporter (periplasm) (EC 3.6.3.10, 3.6.3.12), encoded by bin1_fa_53.
- 3 H+ [periplasm] + 2 Sodium [cytosol] => 3 H+ [cytosol] + 2 Sodium [periplasm]. Sodium proton antiporter (H:NA is 1.5) (periplasm), no gene assigned.
- H+ [periplasm] + Phosphate [periplasm] => H+ [cytosol] + Phosphate [cytosol]. Phosphate reversible transport via symport (periplasm), encoded by bin1_fa_7.
- 2 ATP + 2 Citrate + 3 H+ + Ornithine => 2 AMP + 2 Diphosphate + Staphyloferrin A in the cytosol. Staphyloferrin A synthase, no gene assigned.
Boundary reactions, extracellular space, both ways: Selenite; Selenate.

Genes: bin1_fa_53, bin1_fa_7